One subsystem of Path2Models BMID000000142509, a genome-scale metabolic model of Naumovozyma castellii (strain ATCC 76901 / CBS 4309 / NBRC 1992 / NRRL Y-12630): 2 reactions and 2 genes.
The model assigns no subsystems; reactions are grouped by the KEGG pathway of their KEGG reaction, so a group may be only a fragment of its pathway. Arrows are two-way because the pipeline did not curate directions.

1. acetyl-CoA:acetoacetyl-CoA C-acetyltransferase (thioester-hydrolysing, carboxymethyl-forming), EC 2.3.3.10, 4.1.3.5
   H(+) + CoA + (3S)-3-hydroxy-3-methylglutaryl-CoA(5-) <-> acetoacetyl-CoA(4-) + H2O + acetyl-CoA(4-)  (intracellular)
   Genes: NCAS_0C00150

2. Acetyl-CoA:acetyl-CoA C-acetyltransferase, EC 2.3.1.16, 2.3.1.9
   CoA + acetoacetyl-CoA(4-) <-> 2 acetyl-CoA(4-)  (intracellular)
   Genes: NCAS_0C02500

Subsystem: Synthesis and degradation of ketone bodies